Path2Models BMID000000142211: Chloroalkane and chloroalkene degradation
Organism: Synechocystis sp. PCC 6803
3 reactions and 2 genes.
The model assigns no subsystems; reactions are grouped by the KEGG pathway of their KEGG reaction, so a group may be only a fragment of its pathway. Arrows are two-way because the pipeline did not curate directions.

reaction | equation | compartment | EC | gene rule | PMID
trans-3-Chloro-2-propene-1-ol:NAD+ oxidoreductase | H(+) + NADH(2-) + trans-3-Chloroallyl aldehyde ⇌ 3-chloroprop-2-en-1-ol + NAD(+) | intracellular | 1.1.1.1 | SYNGTS_0589 | -
cis-3-chloro-2-propene-1-ol:NAD+ oxidoreductase | H(+) + NADH(2-) + cis-3-Chloroallyl aldehyde ⇌ cis-3-chloroprop-2-en-1-ol + NAD(+) | intracellular | 1.1.1.1 | SYNGTS_0589 | -
Formaldehyde:NAD+ oxidoreductase | H2O + formaldehyde + NAD(+) ⇌ 2 H(+) + NADH(2-) + formate | intracellular | 1.2.1.22, 1.2.1.24, 1.2.1.3, 1.2.1.32, 1.2.1.46, 1.5.1.12 | MetaCyc_GJOT_596_MONOMER | -